One subsystem of NparisiiERTm1 (maureencarey/paradigm), a genome-scale metabolic model of an organism or community that the file does not name: 3 reactions and 3 genes.
The model file names no subsystems; reactions are grouped by the subsystem or pathway that their identifiers have in BiGG, VMH, KEGG or MetaCyc, so a group may be only a fragment of its pathway.

- ATP [cytosol] + H2O [cytosol] + Sodium [cytosol] => ADP [cytosol] + H+ [cytosol] + Sodium [extracellular space] + Phosphate [cytosol]. Sodium transport out via ABC system (EC 3.6.3.7, 3.6.3.15), encoded by NEPG_01932-t26_1-p1.
- Acetate + ATP + CoA => Acetyl-CoA + AMP + Diphosphate in the cytosol. Acetyl-CoA synthetase (EC 6.2.1.1), encoded by NEPG_00213-t26_1-p1.
- CoA + Flavodoxin (oxidized) - obsolete + H+ + Pyruvate => Acetyl-CoA + CO2 + Flavodoxin (reduced) - obsolete in the cytosol. Pyruvate flavodoxin oxidoreductase (EC 1.2.7.-, 1.2.7.1), encoded by NEPG_01677-t26_1-p1.

Subsystem: Pyruvate metabolism